Glyoxylate and dicarboxylate metabolism in an organism or community that the file does not name
Subsystem of FNEB6-bin-3_model_KBase_model (celawson87/reverseEcology), a genome-scale metabolic model of an organism or community that the file does not name. It holds 4 reactions and 4 genes.
The model file names no subsystems; reactions are grouped by the subsystem or pathway that their identifiers have in BiGG, VMH, KEGG or MetaCyc, so a group may be only a fragment of its pathway.

1. hydrogen-peroxide:hydrogen-peroxide oxidoreductase, EC 1.11.1.21, 1.11.1.6
   2 H2O2 → 2 H2O + O2  (cytosol_0)
   Genes: ((FNEB6-bin-3.genome.CDS.2140)) or ((FNEB6-bin-3.genome.CDS.2140))

2. 10-Formyltetrahydrofolate amidohydrolase, EC 3.5.1.10
   H2O + 10-Formyltetrahydrofolate → Formate + H+ + Tetrahydrofolate  (cytosol_0)
   Genes: FNEB6-bin-3.genome.CDS.2162

3. glycine synthase, EC 1.4.4.2, 1.8.1.4, 2.1.2.10
   NAD + Glycine + Tetrahydrofolate ⇌ NADH + CO2 + NH3 + 5-10-Methylenetetrahydrofolate  (cytosol_0)
   Genes: FNEB6-bin-3.genome.CDS.1611

4. 2 oxoglutarate glyoxylate succinaldehydetransferase decarboxylating, EC 2.2.1.5
   CO2 + 2-Hydroxy-3-oxoadipate ⇌ 2-Oxoglutarate + Glyoxalate + H+  (cytosol_0)
   Genes: FNEB6-bin-3.genome.CDS.2437